One subsystem of SRR9206022.asm1 (Gibbons-Lab/2021_microbiome_course_data), a genome-scale metabolic model of an organism or community that the file does not name: 7 reactions and 6 genes.
The model file names no subsystems; reactions are grouped by the subsystem or pathway that their identifiers have in BiGG, VMH, KEGG or MetaCyc, so a group may be only a fragment of its pathway.

1. Adenylate kinase (d form)
   DAMP + DATP ⇌ 2 DADP  (cytosol)
   Genes: k141_335_105

2. ADPglucose diphosphatase, EC 3.6.1.13, 3.6.1.21, 3.6.1.9
   ADPglucose + H2O → AMP + D-Glucose 1-phosphate + 2 H+  (cytosol)

3. 3'-Phospho-5'-adenylyl sulfate 3'-phosphohydrolase, EC 3.1.3.7
   H2O + 3'-Phosphoadenylyl sulfate → Adenosine 5'-phosphosulfate + Phosphate  (cytosol)
   Genes: k141_65_60

4. Adenylate kinase
   CMP + CTP ⇌ 2 CDP  (cytosol)
   Genes: k141_335_105

5. Adenylate kinase
   CTP + DCMP ⇌ CDP + DCDP  (cytosol)
   Genes: k141_335_105

6. Nucleoside-diphosphatase (dUDP), EC 3.6.1.23
   DUDP + H2O → DUMP + H+ + Phosphate  (cytosol)
   Genes: k141_865_55

7. Sulfate adenylyltransferase, EC 2.7.7.4
   ATP + H+ + Sulfate → Adenosine 5'-phosphosulfate + Diphosphate  (cytosol)
   Genes: k141_65_62 or (k141_65_63 and k141_65_64)

Genes: k141_335_105, k141_65_60, k141_865_55, k141_65_62, k141_65_63, k141_65_64

Subsystem: Nucleotides